output_pathwaytools_LF82 (PaulineGHG/aucomana): thiazole component of thiamine diphosphate biosynthesis II
Organism: an organism or community that the file does not name
3 reactions and 3 genes.

1. 1-deoxy-D-xylulose-5-phosphate synthase (DXS-RXN)
   H+ + pyruvate + D-glyceraldehyde 3-phosphate -> 1-deoxy-D-xylulose 5-phosphate + CO2  (cytosol)
   Genes: LF82_0536

2. adenylyltransferase thiF (RXN-9789)
   a [ThiS sulfur-carrier protein] + ATP + H+ -> a carboxy-adenylated-[ThiS sulfur-carrier protein] + diphosphate  (cytosol)
   Genes: LF82_2249

3. cysteine desulfurase (tRNA sulfurtransferase), PLP-dependent (RXN0-308)
   L-cysteine + an [L-cysteine desulfurase]-L-cysteine -> L-alanine + an [L-cysteine desulfurase]-S-sulfanyl-L-cysteine  (cytosol)
   Genes: LF82_1122